1328.24 (emmamglass/PATHGENN): Fatty Acid Degradation
Organism: Streptococcus anginosus
5 reactions and 8 genes.
The model file names no subsystems; reactions are grouped by the subsystem or pathway that their identifiers have in BiGG, VMH, KEGG or MetaCyc, so a group may be only a fragment of its pathway.
Identifiers like sang:SAIN_0971 are KEGG genes, often of other species, which seem to stand in for this genome's matching genes.

1. Glutaryl-CoA:(acceptor) 2,3-oxidoreductase (decarboxylating), EC 1.3.99.7
   Glutaryl-CoA + FAD + H+ ⇌ CO2 + Crotonyl-CoA + FADH2  (cytosol)
   Genes: sang:SAIN_0971

2. Probable Enoyl-Coa Hydratase/Isomerase, EC 4.2.1.-, 4.2.1.17, 4.2.1.55
   H2O + Crotonyl-CoA ⇌ (S)-3-Hydroxybutyryl-CoA  (cytosol)
   Genes: dex:HWD60_13890 or sans:DK43_05435

3. Butanoyl-CoA:oxygen 2-oxidoreductase, EC 1.3.3.6, 1.3.8.1, 1.3.99.-
   FAD + Butyryl-CoA ⇌ Crotonyl-CoA + FADH2  (cytosol)
   Genes: jpo:G7058_07200

4. primary_alcohol:NAD+ oxidoreductase, EC 1.1.1.1, 1.1.1.71
   1-Alcohol + NAD ⇌ RCHO + NADH + H+  (cytosol)
   Genes: sans:DK43_09700 or sans:DK43_09690 or srat:FY406_08510

5. Acetyl-Coa C-Acyltransferase, Putative / 3-Ketoacyl-Coa Thiolase, Putative, EC 2.3.1.9
   2 Acetyl-CoA ⇌ CoA + Acetoacetyl-CoA  (cytosol)
   Genes: sans:DK43_05430

Genes: sang:SAIN_0971, sans:DK43_09700, sans:DK43_09690, srat:FY406_08510, dex:HWD60_13890, sans:DK43_05435, sans:DK43_05430, jpo:G7058_07200